Riboflavin metabolism in an organism or community that the file does not name
Subsystem of ModelinRefCondition_sqdg181_c (bgoli/cbmpy-dev), a genome-scale metabolic model of an organism or community that the file does not name. It holds 3 reactions.
The model file names no subsystems; reactions are grouped by the subsystem or pathway that their identifiers have in BiGG, VMH, KEGG or MetaCyc, so a group may be only a fragment of its pathway.

1. acid phosphatase (FMN), EC 3.1.3.102, 3.1.3.2
   H2O + FMN -> Phosphate + Riboflavin  (cytosol)

2. GTP cyclohydrolase II
   3 H2O + GTP -> 2 H+ + Diphosphate + Formate + 2,5-Diamino-6-hydroxy-4-(5'-phosphoribosylamino)-pyrimidine  (cytosol)

3. diaminohydroxyphosphoribosylaminopyrimidine deaminase
   H+ + H2O + 2,5-Diamino-6-hydroxy-4-(5'-phosphoribosylamino)-pyrimidine -> Ammonium + 5-Amino-6-(5'-phosphoribosylamino)uracil  (cytosol)